Pathway: Nucleotide metabolism - Homoserinimonas hongtaonis
KEGG pathway salc01232
Organism: Homoserinimonas hongtaonis (Prokaryotes > Bacteria > Actinomycetota > Homoserinimonas)
Derived from the reference map by orthology, which does not show that the pathway is active here.
Class: Pathway map

Deoxyribonucleotide biosynthesis, ADP/GDP/CDP/UDP => dATP/dGTP/dCTP/dUTP (module M00053, complete in this genome):
1) ADP => dADP. dADP + Thioredoxin disulfide + H2O <=> Thioredoxin + ADP (R02017, EC 1.17.4.1). Catalysed by ribonucleoside-diphosphate reductase alpha chain: C2138_10125; ribonucleoside-diphosphate reductase beta chain: C2138_10115.
2) dADP <=> dATP. ATP + dADP <=> ADP + dATP (R01137, EC 2.7.4.6). Catalysed by nucleoside-diphosphate kinase: C2138_07840.
3) New starting compound: GDP => dGDP. dGDP + Thioredoxin disulfide + H2O <=> GDP + Thioredoxin (R02019, EC 1.17.4.1). Catalysed by ribonucleoside-diphosphate reductase alpha chain: C2138_10125; ribonucleoside-diphosphate reductase beta chain: C2138_10115.
4) dGDP <=> dGTP. ATP + dGDP <=> ADP + dGTP (R01857, EC 2.7.4.6). Catalysed by nucleoside-diphosphate kinase: C2138_07840.
5) New starting compound: CDP => dCDP. dCDP + Thioredoxin disulfide + H2O <=> Thioredoxin + CDP (R02024, EC 1.17.4.1). Catalysed by ribonucleoside-diphosphate reductase alpha chain: C2138_10125; ribonucleoside-diphosphate reductase beta chain: C2138_10115.
6) dCDP <=> dCTP. ATP + dCDP <=> ADP + dCTP (R02326, EC 2.7.4.6). Catalysed by nucleoside-diphosphate kinase: C2138_07840.
7) New starting compound: UDP <=> dUDP. dUDP + Thioredoxin disulfide + H2O <=> Thioredoxin + UDP (R02018, EC 1.17.4.1). Catalysed by ribonucleoside-diphosphate reductase alpha chain: C2138_10125; ribonucleoside-diphosphate reductase beta chain: C2138_10115.
8) dUDP <=> dUTP. ATP + dUDP <=> ADP + dUTP (R02331, EC 2.7.4.6). Catalysed by nucleoside-diphosphate kinase: C2138_07840.

Pyrimidine deoxyribonucleotide biosynthesis, UDP => dTTP (module M00938, complete in this genome):
1) UDP <=> dUDP. Reaction R02018 (C2138_10125, C2138_10115), as in step 7 of module M00053.
2) dUDP <=> dUTP. Reaction R02331 (C2138_07840), as in step 8 of module M00053.
3) dUTP => dUMP. dUTP + H2O <=> dUMP + Diphosphate (R02100, EC 3.6.1.23). Catalysed by dUTP diphosphatase: C2138_07030.
4) dUMP => dTMP. dUMP + 5,10-Methylenetetrahydrofolate <=> Dihydrofolate + dTMP (R02101, EC 2.1.1.45). Catalysed by thymidylate synthase: C2138_04475.
5) dTMP => dTDP. ATP + dTMP <=> ADP + dTDP (R02094, EC 2.7.4.9). Catalysed by dTMP kinase: C2138_02230.
6) dTDP <=> dTTP. ATP + dTDP <=> ADP + dTTP (R02093, EC 2.7.4.6). Catalysed by nucleoside-diphosphate kinase: C2138_07840.

Guanine ribonucleotide biosynthesis, IMP => GDP,GTP (module M00050, complete in this genome):
1) IMP => Xanthosine 5'-phosphate. IMP + NAD+ + H2O <=> Xanthosine 5'-phosphate + NADH + H+ (R01130, EC 1.1.1.205). Catalysed by IMP dehydrogenase: C2138_01140, C2138_10750.
2) Xanthosine 5'-phosphate => GMP. ATP + Xanthosine 5'-phosphate + Ammonia <=> AMP + Diphosphate + GMP (R01230, EC 6.3.5.2). Catalysed by GMP synthase (glutamine-hydrolysing): C2138_01160. Alternatively: ATP + Xanthosine 5'-phosphate + L-Glutamine + H2O <=> AMP + Diphosphate + GMP + L-Glutamate (R01231, EC 6.3.5.2). Catalysed by GMP synthase (glutamine-hydrolysing): C2138_01160.
3) GMP <=> GDP. ATP + GMP <=> ADP + GDP (R00332, EC 2.7.4.8). Catalysed by guanylate kinase: C2138_06730.
4) GDP <=> GTP. ATP + GDP <=> ADP + GTP (R00330, EC 2.7.4.6). Catalysed by nucleoside-diphosphate kinase: C2138_07840.

Pyrimidine ribonucleotide biosynthesis, UMP => UDP/UTP,CDP/CTP (module M00052, complete in this genome):
1) UMP <=> UDP. ATP + UMP <=> ADP + UDP (R00158, EC 2.7.4.22). Catalysed by uridylate kinase: C2138_08635.
2) UDP <=> UTP. ATP + UDP <=> ADP + UTP (R00156, EC 2.7.4.6). Catalysed by nucleoside-diphosphate kinase: C2138_07840.
3) UTP => CTP. ATP + UTP + Ammonia <=> ADP + Orthophosphate + CTP (R00571, EC 6.3.4.2). Catalysed by CTP synthase: C2138_04795. Alternatively: ATP + UTP + L-Glutamine + H2O <=> ADP + Orthophosphate + CTP + L-Glutamate (R00573, EC 6.3.4.2). Catalysed by CTP synthase: C2138_04795.
4) CTP <=> CDP. ATP + CDP <=> ADP + CTP (R00570, EC 2.7.4.6). Catalysed by nucleoside-diphosphate kinase: C2138_07840.

Adenine ribonucleotide biosynthesis, IMP => ADP,ATP (module M00049, complete in this genome):
1) IMP => N6-(1,2-Dicarboxyethyl)-AMP. GTP + IMP + L-Aspartate <=> GDP + Orthophosphate + N6-(1,2-Dicarboxyethyl)-AMP (R01135, EC 6.3.4.4). Catalysed by adenylosuccinate synthase: C2138_12345.
2) N6-(1,2-Dicarboxyethyl)-AMP => AMP. N6-(1,2-Dicarboxyethyl)-AMP <=> Fumarate + AMP (R01083, EC 4.3.2.2). Catalysed by adenylosuccinate lyase: C2138_13430.
3) AMP <=> ADP. ATP + AMP <=> 2 ADP (R00127, EC 2.7.4.3). Catalysed by adenylate kinase: C2138_10905.
4) ADP <=> ATP. ATP + NDP <=> ADP + Nucleoside triphosphate (R00331, EC 2.7.4.6). Catalysed by nucleoside-diphosphate kinase: C2138_07840.

Adenine ribonucleotide degradation, AMP => Urate (module M00958, partly present):
1) AMP => IMP. Reaction R00181. No gene is listed for this step.
2) IMP => Inosine. IMP + H2O <=> Inosine + Orthophosphate (R01126, EC 3.1.3.5). Catalysed by 5'-nucleotidase: C2138_11790; 5'-nucleotidase: C2138_12410.
3) From the substrate of step 1: AMP => Adenosine. AMP + H2O <=> Adenosine + Orthophosphate (R00183, EC 3.1.3.5). Catalysed by 5'-nucleotidase: C2138_11790; 5'-nucleotidase: C2138_12410.
4) Adenosine => Inosine. Adenosine + H2O <=> Inosine + Ammonia (R01560, EC 3.5.4.4). Catalysed by adenosine deaminase: C2138_02605.
5) Inosine <=> Hypoxanthine. Inosine + Orthophosphate <=> Hypoxanthine + alpha-D-Ribose 1-phosphate (R01863, EC 2.4.2.1). Catalysed by purine-nucleoside phosphorylase: C2138_02625.
6) Hypoxanthine => Xanthine. Reaction R01768 or R01769. No gene is listed for this step.
7) Xanthine => Urate. Reaction R02103 or R02107. No gene is listed for this step.

Guanine ribonucleotide degradation, GMP => Urate (module M00959, partly present):
1) GMP => Guanosine. GMP + H2O <=> Guanosine + Orthophosphate (R01227, EC 3.1.3.5). Catalysed by 5'-nucleotidase: C2138_11790; 5'-nucleotidase: C2138_12410.
2) Guanosine <=> Guanine. Guanosine + Orthophosphate <=> Guanine + alpha-D-Ribose 1-phosphate (R02147, EC 2.4.2.1). Catalysed by purine-nucleoside phosphorylase: C2138_02625.
3) Guanine => Xanthine. Reaction R01676. No gene is listed for this step.
4) Xanthine => Urate. Reaction R02103 or R02107. No gene is listed for this step.

Further reactions:
Adenine <=> AMP. AMP + Diphosphate <=> Adenine + 5-Phospho-alpha-D-ribose 1-diphosphate (R00190, EC 2.4.2.7). Catalysed by adenine phosphoribosyltransferase: C2138_04395.
Adenine => Hypoxanthine. Adenine + H2O <=> Hypoxanthine + Ammonia (R01244, EC 3.5.4.2). Catalysed by adenine deaminase: C2138_09265.
Hypoxanthine => IMP. IMP + Diphosphate <=> Hypoxanthine + 5-Phospho-alpha-D-ribose 1-diphosphate (R01132, EC 2.4.2.8). Catalysed by hypoxanthine phosphoribosyltransferase: hpt (C2138_11495).
GMP => IMP. IMP + Ammonia + NADP+ <=> GMP + NADPH + H+ (R01134, EC 1.7.1.7). Catalysed by GMP reductase: C2138_03755.
dGTP => Deoxyguanosine. dGTP + H2O <=> Deoxyguanosine + Triphosphate (R01856, EC 3.1.5.1). Catalysed by dGTPase: C2138_07380.
dGMP => Deoxyguanosine. dGMP + H2O <=> Deoxyguanosine + Orthophosphate (R01968, EC 3.1.3.5). Catalysed by 5'-nucleotidase: C2138_11790; 5'-nucleotidase: C2138_12410.
Deoxyguanosine <=> Guanine. Deoxyguanosine + Orthophosphate <=> Guanine + 2-Deoxy-D-ribose 1-phosphate (R01969, EC 2.4.2.1). Catalysed by purine-nucleoside phosphorylase: C2138_02625.
Guanine => GMP. GMP + Diphosphate <=> Guanine + 5-Phospho-alpha-D-ribose 1-diphosphate (R01229, EC 2.4.2.8). Catalysed by hypoxanthine phosphoribosyltransferase: hpt.
dGMP <=> dGDP. ATP + dGMP <=> ADP + dGDP (R02090, EC 2.7.4.8). Catalysed by guanylate kinase: C2138_06730.
Cytosine => Uracil. Cytosine + H2O <=> Uracil + Ammonia (R00974, EC 3.5.4.1). Catalysed by cytosine/creatinine deaminase: C2138_06140.
Uracil => UMP. UMP + Diphosphate <=> Uracil + 5-Phospho-alpha-D-ribose 1-diphosphate (R00966, EC 2.4.2.9). Catalysed by uracil phosphoribosyltransferase: C2138_00585; pyrimidine operon attenuation protein / uracil phosphoribosyltransferase: C2138_06765.
UMP => Uridine. UMP + H2O <=> Uridine + Orthophosphate (R00963, EC 3.1.3.5). Catalysed by 5'-nucleotidase: C2138_11790; 5'-nucleotidase: C2138_12410.
CMP => Cytidine. CMP + H2O <=> Cytidine + Orthophosphate (R00511, EC 3.1.3.5). Catalysed by 5'-nucleotidase: C2138_11790; 5'-nucleotidase: C2138_12410.
CMP <=> CDP. ATP + CMP <=> ADP + CDP (R00512, EC 2.7.4.25). Catalysed by CMP/dCMP kinase: cmk (C2138_04835).
Cytidine => Uridine. Cytidine + H2O <=> Uridine + Ammonia (R01878, EC 3.5.4.5). Catalysed by cytidine deaminase: C2138_02595.
dUMP => dUDP. ATP + dUMP <=> ADP + dUDP (R02098, EC 2.7.4.9). Catalysed by dTMP kinase: C2138_02230.
dUMP => Deoxyuridine. dUMP + H2O <=> Deoxyuridine + Orthophosphate (R02102, EC 3.1.3.5). Catalysed by 5'-nucleotidase: C2138_11790; 5'-nucleotidase: C2138_12410.
Deoxyuridine => dUMP. ATP + Deoxyuridine <=> ADP + dUMP (R02099, EC 2.7.1.21). Catalysed by thymidine kinase: C2138_10380.
dCMP => Deoxycytidine. dCMP + H2O <=> Deoxycytidine + Orthophosphate (R01664, EC 3.1.3.5). Catalysed by 5'-nucleotidase: C2138_11790; 5'-nucleotidase: C2138_12410.
dCMP <=> dCDP. ATP + dCMP <=> ADP + dCDP (R01665, EC 2.7.4.25). Catalysed by CMP/dCMP kinase: cmk.
Deoxycytidine => Deoxyuridine. Deoxycytidine + H2O <=> Deoxyuridine + Ammonia (R02485, EC 3.5.4.5). Catalysed by cytidine deaminase: C2138_02595.
dCTP => dUTP. dCTP + H2O <=> dUTP + Ammonia (R02325, EC 3.5.4.13). Catalysed by dCTP deaminase: C2138_12745.
dTMP => Thymidine. dTMP + H2O <=> Thymidine + Orthophosphate (R01569, EC 3.1.3.5). Catalysed by 5'-nucleotidase: C2138_11790; 5'-nucleotidase: C2138_12410.
Thymidine => dTMP. ATP + Thymidine <=> ADP + dTMP (R01567, EC 2.7.1.21). Catalysed by thymidine kinase: C2138_10380.
Thymidine <=> Thymine. Thymidine + Orthophosphate <=> Thymine + 2-Deoxy-D-ribose 1-phosphate (R01570, EC 2.4.2.4). Catalysed by thymidine phosphorylase: C2138_02600.
dTTP => dTMP. dTTP + H2O <=> dTMP + Diphosphate (R11323, EC 3.6.1.-). Catalysed by nucleoside triphosphate pyrophosphatase: maf (C2138_02640).
Adenosine <=> Adenine. Adenosine + Orthophosphate <=> Adenine + alpha-D-Ribose 1-phosphate (R01561, EC 2.4.2.1). Catalysed by purine-nucleoside phosphorylase: C2138_02625.
Xanthine => Xanthosine 5'-phosphate. Xanthosine 5'-phosphate + Diphosphate <=> Xanthine + 5-Phospho-alpha-D-ribose 1-diphosphate (R02142, EC 2.4.2.8). Catalysed by hypoxanthine phosphoribosyltransferase: hpt.
Xanthosine 5'-phosphate => Xanthosine. Xanthosine 5'-phosphate + H2O <=> Xanthosine + Orthophosphate (R02719, EC 3.1.3.5). Catalysed by 5'-nucleotidase: C2138_11790; 5'-nucleotidase: C2138_12410.
Xanthosine <=> Xanthine. Xanthosine + Orthophosphate <=> Xanthine + alpha-D-Ribose 1-phosphate (R02297, EC 2.4.2.1). Catalysed by purine-nucleoside phosphorylase: C2138_02625.
UTP => UMP. UTP + H2O <=> UMP + Diphosphate (R00662, EC 3.6.1.-). Catalysed by nucleoside triphosphate pyrophosphatase: maf.
CTP => CMP. CTP + H2O <=> CMP + Diphosphate (R00515, EC 3.6.1.-). Catalysed by nucleoside triphosphate pyrophosphatase: maf.
XTP => Xanthosine 5'-phosphate. XTP + H2O <=> Xanthosine 5'-phosphate + Diphosphate (R02720, EC 3.6.1.66). Catalysed by XTP/dITP diphosphohydrolase: rdgB (C2138_03515).
dIDP <=> dITP. ATP + dIDP <=> ADP + dITP (R03530, EC 2.7.4.6). Catalysed by nucleoside-diphosphate kinase: C2138_07840.
dITP => 2'-Deoxyinosine 5'-phosphate. dITP + H2O <=> 2'-Deoxyinosine 5'-phosphate + Diphosphate (R03531, EC 3.6.1.66). Catalysed by XTP/dITP diphosphohydrolase: rdgB.
2'-Deoxyinosine 5'-phosphate => Deoxyinosine. 2'-Deoxyinosine 5'-phosphate + H2O <=> Deoxyinosine + Orthophosphate (R12958, EC 3.1.3.5). Catalysed by 5'-nucleotidase: C2138_11790; 5'-nucleotidase: C2138_12410.
Deoxyinosine <=> Hypoxanthine. Deoxyinosine + Orthophosphate <=> Hypoxanthine + 2-Deoxy-D-ribose 1-phosphate (R02748, EC 2.4.2.1). Catalysed by purine-nucleoside phosphorylase: C2138_02625.
IDP <=> ITP. ATP + IDP <=> ADP + ITP (R00722, EC 2.7.4.6). Catalysed by nucleoside-diphosphate kinase: C2138_07840.
dAMP <=> dADP. ATP + dAMP <=> ADP + dADP (R01547, EC 2.7.4.3). Catalysed by adenylate kinase: C2138_10905.
dAMP => Deoxyadenosine. dAMP + H2O <=> Deoxyadenosine + Orthophosphate (R02088, EC 3.1.3.5). Catalysed by 5'-nucleotidase: C2138_11790; 5'-nucleotidase: C2138_12410.
Deoxyadenosine => Deoxyinosine. Deoxyadenosine + H2O <=> Deoxyinosine + Ammonia (R02556, EC 3.5.4.4). Catalysed by adenosine deaminase: C2138_02605.
Deoxyadenosine <=> Adenine. Deoxyadenosine + Orthophosphate <=> Adenine + 2-Deoxy-D-ribose 1-phosphate (R02557, EC 2.4.2.1). Catalysed by purine-nucleoside phosphorylase: C2138_02625.

Modules complete in this genome:
Adenine ribonucleotide biosynthesis, IMP => ADP,ATP (M00049)
Guanine ribonucleotide biosynthesis, IMP => GDP,GTP (M00050)
Pyrimidine ribonucleotide biosynthesis, UMP => UDP/UTP,CDP/CTP (M00052)
Deoxyribonucleotide biosynthesis, ADP/GDP/CDP/UDP => dATP/dGTP/dCTP/dUTP (M00053)
Pyrimidine deoxyribonucleotide biosynthesis, UDP => dTTP (M00938)
